Pantothenate and CoA biosynthesis in an organism or community that the file does not name
Subsystem of allOutput (diCenzo-GC/S_meliloti_pSymA_swapping), a genome-scale metabolic model of an organism or community that the file does not name. It holds 11 reactions and 13 genes.
The model file names no subsystems; reactions are grouped by the subsystem or pathway that their identifiers have in BiGG, VMH, KEGG or MetaCyc, so a group may be only a fragment of its pathway.

reaction | equation | compartment | EC | gene rule | PMID
Pantoate NADP 2 oxidoreductase | NADP + Pantoate <-> NADPH + H+ + 2-Dehydropantoate | cytosol | 1.1.1.169 | smc04346 or (smc04346) | -
5,10-Methylenetetrahydrofolate:3-methyl-2-oxobutanoate | 5-10-Methylenetetrahydrofolate + H2O + 3-Methyl-2-oxobutanoate <-> Tetrahydrofolate + 2-Dehydropantoate | cytosol | 2.1.2.11 | (smc01881 or Annotated_BL225C.CDS.12818) or ((smc01881 or (smb20821)) or (Annotated_BL225C.CDS.11398 or Annotated_BL225C.CDS.11397)) | -
2,3-Dihydroxy-3-methylbutanoate:NADP+ oxidoreductase (isomerizing) | NADPH + H+ + ALCTT <-> NADP + 2,3-Dihydroxy-isovalerate | cytosol | 1.1.1.86 | smc04346 or (smc04346) | -
2,3-Dihydroxy-3-methylbutanoate hydro-lyase | 2,3-Dihydroxy-isovalerate -> H2O + 3-Methyl-2-oxobutanoate | cytosol | 4.2.1.9 | (smc04144 or smc04045) or ((smc04144 or smc04045)) | -
CoA:apo-[acyl-carrier-protein] pantetheinephosphotransferase | CoA + apo-ACP <-> Adenosine 3-5-bisphosphate + ACP | cytosol | 2.7.8.-, 2.7.8.7 | smc02654 or (smc02654) | -
ATP:pantothenate 4'-phosphotransferase | PAN + ATP <-> ADP + 4-phosphopantothenate | cytosol | 2.7.1.33 | smc02567 or (smc02567) | -
phosphopantothenate-cysteine ligase | CTP + L-Cysteine + 4-phosphopantothenate -> PPi + CMP + (R)-4'-Phosphopantothenoyl-L-cysteine | cytosol | 6.3.2.5 | smc01161 or (smc01161) | -
N-[(R)-4'-Phosphopantothenoyl]-L-cysteine carboxy-lyase | H+ + (R)-4'-Phosphopantothenoyl-L-cysteine -> CO2 + Phosphopantetheine | cytosol | 4.1.1.36 | (smc01161 and smc01161) or ((smc01161 and smc01161)) | -
ATP:pantetheine-4'-phosphate adenylyltransferase | ATP + Phosphopantetheine <-> PPi + Dephospho-CoA | cytosol | 2.7.7.3 | smc01209 or (smc01209) | -
ATP:dephospho-CoA 3'-phosphotransferase | ATP + Dephospho-CoA -> CoA + ADP | cytosol | 2.7.1.24 | smc02790 or (smc02790) | -
4 Phosphopantothenate L cysteine ligase | ATP + L-Cysteine + 4-phosphopantothenate -> PPi + AMP + (R)-4'-Phosphopantothenoyl-L-cysteine | cytosol | 6.3.2.5, 6.3.2.51 | smc01161 or (smc01161) | -

Genes: smc02790, smc04144, smc04045, smc01881, Annotated_BL225C.CDS.12818, smb20821, Annotated_BL225C.CDS.11398, Annotated_BL225C.CDS.11397, smc04346, smc01209, smc01161, smc02654, smc02567